One subsystem of Lactobacillus plantarum strain Nizo2264 (Tjmoutinho/Lactobacillus), a genome-scale metabolic model of Lactiplantibacillus plantarum: 14 reactions and 20 genes.
The model file names no subsystems; reactions are grouped by the subsystem or pathway that their identifiers have in BiGG, VMH, KEGG or MetaCyc, so a group may be only a fragment of its pathway.

1. Succinate-semialdehyde:NADP+ oxidoreductase, EC 1.2.1.16, 1.2.1.79
   H2O + NADP + 4-Oxobutanoate => NADPH + Succinate + 2 H+  (cytosol)
   Genes: 1590_._238_._peg_._1820

2. N-Acetyl-L-aspartate amidohydrolase, EC 3.5.1.15
   H2O + N-Acetyl-L-aspartate <=> Acetate + L-Aspartate  (cytosol)
   Genes: 1590_._238_._peg_._2104

3. L-aspartate:L-glutamine amido-ligase (AMP-forming), EC 6.3.5.4
   H2O + ATP + L-Aspartate + L-Glutamine => PPi + AMP + L-Glutamate + 2 H+ + L-Asparagine  (cytosol)
   Genes: 1590_._238_._peg_._1815 or 1590_._238_._peg_._2410

4. L-Glutamate:ammonia ligase (ADP-forming), EC 6.3.1.2
   ATP + NH3 + L-Glutamate => ADP + Phosphate + L-Glutamine + H+  (cytosol)
   Genes: 1590_._238_._peg_._1125

5. L-Glutamate:NADP+ oxidoreductase (deaminating), EC 1.4.1.3, 1.4.1.4
   H2O + NADP + L-Glutamate <=> NADPH + NH3 + 2-Oxoglutarate + H+  (cytosol)
   Genes: 1590_._238_._peg_._541

6. L-Aspartate:2-oxoglutarate aminotransferase, EC 2.6.1.1
   2-Oxoglutarate + L-Aspartate <=> L-Glutamate + Oxaloacetate  (cytosol)
   Genes: 1590_._238_._peg_._1277 or 1590_._238_._peg_._1279 or 1590_._238_._peg_._2154 or 1590_._238_._peg_._2155 or 1590_._238_._peg_._2873 or 1590_._238_._peg_._39 or 1590_._238_._peg_._448

7. L-glutamate 1-carboxy-lyase (4-aminobutanoate-forming), EC 4.1.1.15
   L-Glutamate + H+ => CO2 + GABA  (cytosol)
   Genes: 1590_._238_._peg_._1592

8. L-Asparagine amidohydrolase, EC 3.5.1.1, 3.5.1.38
   H2O + L-Asparagine => NH3 + L-Aspartate  (cytosol)
   Genes: 1590_._238_._peg_._2199

9. L-Aspartate:ammonia ligase (AMP-forming), EC 6.3.1.1, 6.3.5.4
   ATP + NH3 + L-Aspartate => PPi + AMP + 2 H+ + L-Asparagine  (cytosol)
   Genes: 1590_._238_._peg_._2430

10. L-Citrulline:L-aspartate ligase (AMP-forming), EC 6.3.4.5
   ATP + L-Aspartate + Citrulline <=> PPi + AMP + 2 H+ + L-Argininosuccinate  (cytosol)
   Genes: 1590_._238_._peg_._2963

11. 2-(Nomega-L-arginino)succinate arginine-lyase (fumarate-forming), EC 4.3.2.1
   L-Argininosuccinate <=> L-Arginine + Fumarate  (cytosol)
   Genes: 1590_._238_._peg_._2962

12. L-Aspartate ammonia-lyase, EC 3.5.1.38, 4.3.1.1
   L-Aspartate <=> NH3 + Fumarate  (cytosol)
   Genes: 1590_._238_._peg_._863

13. Succinate-semialdehyde:NAD+ oxidoreductase, EC 1.2.1.16, 1.2.1.24
   H2O + NAD + 4-Oxobutanoate => NADH + Succinate + 2 H+  (cytosol)
   Genes: 1590_._238_._peg_._1820

14. Carbon-dioxide:ammonia ligase (ADP-forming,carbamate-phosphorylating), EC 6.3.4.16, 6.3.4.16-
   H2O + 2 ATP + CO2 + NH3 <=> 2 ADP + Phosphate + 3 H+ + Carbamoylphosphate  (cytosol)
   Genes: 1590_._238_._peg_._2524

Genes: 1590_._238_._peg_._1820, 1590_._238_._peg_._1815, 1590_._238_._peg_._2410, 1590_._238_._peg_._2962, 1590_._238_._peg_._2104, 1590_._238_._peg_._2430, 1590_._238_._peg_._1125, 1590_._238_._peg_._2524, 1590_._238_._peg_._541, 1590_._238_._peg_._1277, 1590_._238_._peg_._1279, 1590_._238_._peg_._2154, 1590_._238_._peg_._2155, 1590_._238_._peg_._2873, 1590_._238_._peg_._39, 1590_._238_._peg_._448, 1590_._238_._peg_._1592, 1590_._238_._peg_._2963, 1590_._238_._peg_._2199, 1590_._238_._peg_._863

Subsystem: Alanine, aspartate and glutamate metabolism